Model Exported from COBRA Toolbox (hongzhonglu/yeast_GEM_multi_omics_analysis): Oxidative phosphorylation
Organism: Saccharomyces cerevisiae S288C
12 reactions and 55 genes.

reaction | equation | compartment | EC | gene rule | PMID
ATP synthase | ADP + 3 H+ + phosphate => ATP + 2 H+ + H2O | cytoplasm | - | ATP8 [Q0080] and ATP6 [Q0085] and OLI1 [Q0130] and ATP1 [YBL099W] and ATP3 [YBR039W] and ATP16 [YDL004W] and ATP5 [YDR298C] and ATP17 [YDR377W] and ATP2 [YJR121W] and ATP7 [YKL016C] and ATP14 [YLR295C] and ATP18 [YML081C-A] and ATP4 [YPL078C] and ATP15 [YPL271W] and TIM11 [YDR322C-A] and ATP20 [YPR020W] and ATP19 [YOL077W-A] | -
inorganic diphosphatase | diphosphate + H2O => H+ + 2 phosphate | cytoplasm | - | IPP1 [YBR011C] | -
inorganic diphosphatase | diphosphate + H2O => H+ + 2 phosphate | cytoplasm | - | PPA2 [YMR267W] | -
NADH dehydrogenase, cytosolic/mitochondrial | H+ + NADH + ubiquinone-6 => NAD + ubiquinol-6 | cytoplasm | - | NDE2 [YDL085W] or NDE1 [YMR145C] | -
NADH:ubiquinone oxidoreductase | H+ + NADH + ubiquinone-6 => NAD + ubiquinol-6 | cytoplasm | - | NDI1 [YML120C] | -
polyphosphate polymerase, c | 2 ATP + H2O => 2 ADP + H+ + polyphosphate | cytoplasm | - | VTC4 [YJL012C] | -
polyphosphate phosphohydrolase, v | H2O + polyphosphate <=> H+ + 2 phosphate | cytoplasm | - | PPX1 [YHR201C] or PPN1 [YDR452W] | -
polyphosphate phosphohydrolase, m | H2O + polyphosphate <=> H+ + 2 phosphate | cytoplasm | - | PPX1 [YHR201C] or PPN1 [YDR452W] | -
polyphosphate phosphohydrolase, n | H2O + polyphosphate <=> H+ + 2 phosphate | cytoplasm | - | PPX1 [YHR201C] or PPN1 [YDR452W] | -
ferrocytochrome-c:oxygen oxidoreductase | ferrocytochrome c + 1.266 H+ + 0.25 oxygen => ferricytochrome c + 0.633 H+ + 0.5 H2O | cytoplasm | - | (COX1 [Q0045] and COX2 [Q0250] and COX3 [Q0275] and COX9 [YDL067C] and CYC7 [YEL039C] and COX4 [YGL187C] and COX13 [YGL191W] and COX6 [YHR051W] and COX5B [YIL111W] and COX12 [YLR038C] and COX8 [YLR395C] and COX7 [YMR256C]) or (COX1 [Q0045] and COX2 [Q0250] and COX3 [Q0275] and COX9 [YDL067C] and CYC7 [YEL039C] and COX4 [YGL187C] and COX13 [YGL191W] and COX6 [YHR051W] and COX12 [YLR038C] and COX8 [YLR395C] and COX7 [YMR256C] and COX5A [YNL052W]) or (COX1 [Q0045] and COX2 [Q0250] and COX3 [Q0275] and COX9 [YDL067C] and COX4 [YGL187C] and COX13 [YGL191W] and COX6 [YHR051W] and COX5B [YIL111W] and CYC1 [YJR048W] and COX12 [YLR038C] and COX8 [YLR395C] and COX7 [YMR256C]) or (COX1 [Q0045] and COX2 [Q0250] and COX3 [Q0275] and COX9 [YDL067C] and COX4 [YGL187C] and COX13 [YGL191W] and COX6 [YHR051W] and CYC1 [YJR048W] and COX12 [YLR038C] and COX8 [YLR395C] and COX7 [YMR256C] and COX5A [YNL052W]) or (COX1 [Q0045] and COX2 [Q0250] and COX3 [Q0275] and COX9 [YDL067C] and COX23 [YHR116W] and COX20 [YDR231C] and COX18 [YGR062C] and COX16 [YJL003W] and COX11 [YPL132W] and COX19 [YLL018C-A]) | -
ubiquinol:ferricytochrome c reductase | 2 ferricytochrome c + 1.266 H+ + ubiquinol-6 => 2 ferrocytochrome c + 2.532 H+ + ubiquinone-6 | cytoplasm | - | (COB [Q0105] and COR1 [YBL045C] and QCR7 [YDR529C] and RIP1 [YEL024W] and CYC7 [YEL039C] and QCR6 [YFR033C] and QCR9 [YGR183C] and QCR10 [YHR001W-A] and QCR8 [YJL166W] and CYT1 [YOR065W] and QCR2 [YPR191W]) or (COB [Q0105] and COR1 [YBL045C] and QCR7 [YDR529C] and RIP1 [YEL024W] and QCR6 [YFR033C] and QCR9 [YGR183C] and QCR10 [YHR001W-A] and QCR8 [YJL166W] and CYC1 [YJR048W] and CYT1 [YOR065W] and QCR2 [YPR191W]) | -
thiosulfate:ferricytochrome-c oxidoreductase | 2 ferricytochrome c + 2 thiosulfate <=> 2 ferrocytochrome c + tetrathionate | cytoplasm | - | - | -